Threonine and Lysine Metabolism in Escherichia coli str. K-12 substr. MG1655
Subsystem of lacAnaerobicNH4 (SBRG/MetPath), a genome-scale metabolic model of Escherichia coli str. K-12 substr. MG1655. It holds 19 reactions and 20 genes.

1. Aspartate kinase, EC 2.7.2.4
   L-Aspartate + ATP <=> 4-Phospho-L-aspartate + ADP  (cytosol)
   Genes: thrA or metL or lysC

2. Aspartate-semialdehyde dehydrogenase, EC 1.2.1.11
   L-Aspartate 4-semialdehyde + Nicotinamide adenine dinucleotide phosphate + Phosphate <=> 4-Phospho-L-aspartate + H+ + Nicotinamide adenine dinucleotide phosphate - reduced  (cytosol)
   Genes: asd

3. L-allo-threonine dehydrogenase, EC 1.1.1.381
   L-Allo-threonine + Nicotinamide adenine dinucleotide phosphate <=> L-2-Amino-3-oxobutanoate + H+ + Nicotinamide adenine dinucleotide phosphate - reduced  (cytosol)
   Genes: ydfG

4. L-2-amino-3-oxobutanoate decarboxylation (spontaneous), EC 1.1.1.381
   L-2-Amino-3-oxobutanoate + H+ => Aminoacetone + CO2  (cytosol)
   Genes: none (spontaneous)

5. Aminopropanol dehydrogenase reversible, EC 1.1.1.75, 2.3.1.37
   Aminoacetone + H+ + Nicotinamide adenine dinucleotide - reduced <=> 1-Aminopropan-2-ol + Nicotinamide adenine dinucleotide  (cytosol)
   Genes: gldA

6. Homoserine dehydrogenase (NADPH), EC 1.1.1.3
   L-Homoserine + Nicotinamide adenine dinucleotide phosphate <=> L-Aspartate 4-semialdehyde + H+ + Nicotinamide adenine dinucleotide phosphate - reduced  (cytosol)
   Genes: metL or thrA

7. Dihydrodipicolinate synthase
   L-Aspartate 4-semialdehyde + Pyruvate => 2,3-Dihydrodipicolinate + H+ + 2 H2O  (cytosol)
   Genes: dapA

8. Dihydrodipicolinate reductase (NADPH), EC 1.3.1.26
   2,3-Dihydrodipicolinate + H+ + Nicotinamide adenine dinucleotide phosphate - reduced => Nicotinamide adenine dinucleotide phosphate + 2,3,4,5-Tetrahydrodipicolinate  (cytosol)
   Genes: dapB

9. Tetrahydrodipicolinate succinylase, EC 2.3.1.117
   H2O + Succinyl-CoA + 2,3,4,5-Tetrahydrodipicolinate => Coenzyme A + N-Succinyl-2-L-amino-6-oxoheptanedioate  (cytosol)
   Genes: dapD

10. Succinyldiaminopimelate transaminase, EC 2.6.1.17
   2-Oxoglutarate + N-Succinyl-LL-2,6-diaminoheptanedioate <=> L-Glutamate + N-Succinyl-2-L-amino-6-oxoheptanedioate  (cytosol)
   Genes: argD

11. Homoserine kinase, EC 2.7.1.39
   ATP + L-Homoserine => ADP + H+ + O-Phospho-L-homoserine  (cytosol)
   Genes: thrB

12. Threonine synthase, EC 4.2.3.1
   H2O + O-Phospho-L-homoserine => Phosphate + L-Threonine  (cytosol)
   Genes: thrC

13. Threonine aldolase
   L-Threonine => Acetaldehyde + Glycine  (cytosol)
   Genes: glyA or ltaE

14. Phospho-L-threonine phosphatase (periplasmic), EC 3.1.3
   H2O + L-Threonine O-3-phosphate => Phosphate + L-Threonine  (periplasm)
   Genes: aphA

15. Succinyl-diaminopimelate desuccinylase, EC 3.5.1.18
   H2O + N-Succinyl-LL-2,6-diaminoheptanedioate => LL-2,6-Diaminoheptanedioate + Succinate  (cytosol)
   Genes: dapE

16. Diaminopimelate epimerase, EC 5.1.1.7
   LL-2,6-Diaminoheptanedioate <=> Meso-2,6-Diaminoheptanedioate  (cytosol)
   Genes: dapF

17. Diaminopimelate decarboxylase, EC 4.1.1.20
   Meso-2,6-Diaminoheptanedioate + H+ => CO2 + L-Lysine  (cytosol)
   Genes: lysA

18. Lysine decarboxylase, EC 4.1.1.18
   H+ + L-Lysine => 1,5-Diaminopentane + CO2  (cytosol)
   Genes: ldcC or cadA

19. L-allo-Threonine Aldolase
   L-Allo-threonine => Acetaldehyde + Glycine  (cytosol)
   Genes: glyA or ltaE